Integrated stress response (ISR) signaling pathway - Ralstonia pickettii 12J
KEGG pathway rpi04156
Organism: Ralstonia pickettii 12J (Prokaryotes > Bacteria > Betaproteobacteria > Ralstonia)
Derived from the reference map by orthology, which does not show that the pathway is active here.
Class: Cellular Processes > Cell growth and death

Genes:
* Rpic_0851: heat shock protein Hsp90 [K04079]
* Rpic_R0002: tRNA-Met [K14230]
* Rpic_R0022: tRNA-Met [K14230]
* Rpic_R0023: tRNA-Met [K14230]
* Rpic_R0035: tRNA-Met [K14230]
* Rpic_2870: chaperone protein DnaK [K04043]
* Rpic_0579: chaperonin GroEL [K04077; EC 5.6.1.7]
* Rpic_3427: chaperonin GroEL [K04077; EC 5.6.1.7]
* Rpic_4400: chaperonin GroEL [K04077; EC 5.6.1.7]
* Rpic_4653: chaperonin GroEL [K04077; EC 5.6.1.7]
* Rpic_0729: ChaC family protein [K07232; EC 4.3.2.7]
